# Carbon metabolism - Humisphaera borealis
KEGG pathway hbs01200
Organism: Humisphaera borealis (Prokaryotes > Bacteria > Planctomycetota > Humisphaera)
Projected from a reference pathway through KEGG orthologs, so not all of it need apply to this organism.
Class: Pathway map

Carbon metabolism is the most basic aspect of life. This map presents an overall view of central carbon metabolism, where the number of carbons is shown for each compound denoted by a circle, excluding a cofactor (CoA, CoM, THF, or THMPT) that is replaced by an asterisk. The map contains carbon utilization pathways of glycolysis (map00010), pentose phosphate pathway (map00030), and citrate cycle (map00020), and six known carbon fixation pathways (map00710 and map00720) as well as some pathways of methane metabolism (map00680). The six carbon fixation pathways are: (1) reductive pentose phosphate cycle (Calvin cycle) in plants and cyanobacteria that perform oxygenic photosynthesis, (2) reductive citrate cycle in photosynthetic green sulfur bacteria and some chemolithoautotrophs, (3) 3-hydroxypropionate bi-cycle in photosynthetic green nonsulfur bacteria, two variants of 4-hydroxybutyrate pathways in Crenarchaeota called (4) hydroxypropionate-hydroxybutyrate cycle and (5) dicarboxylate-hydroxybutyrate cycle, and (6) reductive acetyl-CoA pathway in methanogenic bacteria.

## Citrate cycle (TCA cycle, Krebs cycle) (module M00009, complete in this genome)
1) Acetyl-CoA + Oxaloacetate <=> Citrate. Citrate + CoA <=> Acetyl-CoA + H2O + Oxaloacetate (R00351, EC 2.3.3.1). Catalysed by citrate synthase: IPV69_10150.
2) Citrate => Isocitrate. Citrate <=> cis-Aconitate + H2O (R01325, EC 4.2.1.3). Catalysed by aconitate hydratase: acnA (IPV69_00950). Then: Isocitrate <=> cis-Aconitate + H2O (R01900, EC 4.2.1.3). Catalysed by aconitate hydratase: acnA. Alternatively: Citrate <=> Isocitrate (R01324, EC 4.2.1.3). Catalysed by aconitate hydratase: acnA.
3) Isocitrate => 2-Oxoglutarate. Isocitrate + NADP+ <=> Oxalosuccinate + NADPH + H+ (R01899, EC 1.1.1.42). Catalysed by isocitrate dehydrogenase: icd (IPV69_21210). Then: Oxalosuccinate <=> 2-Oxoglutarate + CO2 (R00268, EC 1.1.1.42). Catalysed by isocitrate dehydrogenase: icd. Alternatively: Isocitrate + NADP+ <=> 2-Oxoglutarate + CO2 + NADPH + H+ (R00267, EC 1.1.1.42). Catalysed by isocitrate dehydrogenase: icd. Alternatively: Isocitrate + NAD+ <=> 2-Oxoglutarate + CO2 + NADH + H+ (R00709, EC 1.1.1.41). Catalysed by isocitrate dehydrogenase (NAD+): IPV69_00945.
4) 2-Oxoglutarate + Enzyme N6-(lipoyl)lysine => [Dihydrolipoyllysine-residue succinyltransferase] S-succinyldihydrolipoyllysine. 2-Oxoglutarate + Thiamin diphosphate <=> 3-Carboxy-1-hydroxypropyl-ThPP + CO2 (R00621, EC 1.2.4.2). Catalysed by 2-oxoglutarate dehydrogenase E1 component: IPV69_19675. Then: 3-Carboxy-1-hydroxypropyl-ThPP + Enzyme N6-(lipoyl)lysine <=> [Dihydrolipoyllysine-residue succinyltransferase] S-succinyldihydrolipoyllysine + Thiamin diphosphate (R03316, EC 1.2.4.2). Catalysed by 2-oxoglutarate dehydrogenase E1 component: IPV69_19675. Alternatively: 2-Oxoglutarate + Enzyme N6-(lipoyl)lysine <=> [Dihydrolipoyllysine-residue succinyltransferase] S-succinyldihydrolipoyllysine + CO2 (R01700, EC 1.2.4.2). Catalysed by 2-oxoglutarate dehydrogenase E1 component: IPV69_19675.
5) [Dihydrolipoyllysine-residue succinyltransferase] S-succinyldihydrolipoyllysine => Succinyl-CoA + Enzyme N6-(dihydrolipoyl)lysine. Succinyl-CoA + Enzyme N6-(dihydrolipoyl)lysine <=> CoA + [Dihydrolipoyllysine-residue succinyltransferase] S-succinyldihydrolipoyllysine (R02570, EC 2.3.1.61). Catalysed by 2-oxoglutarate dehydrogenase E2 component (dihydrolipoamide succinyltransferase): odhB (IPV69_19670).
6) Enzyme N6-(dihydrolipoyl)lysine => Enzyme N6-(lipoyl)lysine. Enzyme N6-(dihydrolipoyl)lysine + NAD+ <=> Enzyme N6-(lipoyl)lysine + NADH + H+ (R07618, EC 1.8.1.4). Catalysed by dihydrolipoyl dehydrogenase: lpdA (IPV69_05350), lpdA (IPV69_22215).
7) Succinyl-CoA <=> Succinate. ATP + Succinate + CoA <=> ADP + Orthophosphate + Succinyl-CoA (R00405, EC 6.2.1.5). Catalysed by succinyl-CoA synthetase alpha subunit: sucD (IPV69_03675); succinyl-CoA synthetase beta subunit: sucC (IPV69_14690).
8) Succinate <=> Fumarate. Quinone + Succinate <=> Hydroquinone + Fumarate (R02164, EC 1.3.5.1). Catalysed by succinate dehydrogenase flavoprotein subunit: sdhA (IPV69_09685); succinate dehydrogenase iron-sulfur subunit: sdhB (IPV69_24210); succinate dehydrogenase cytochrome b subunit: IPV69_09670.
9) Fumarate <=> (S)-Malate. (S)-Malate <=> Fumarate + H2O (R01082, EC 4.2.1.2). Catalysed by fumarate hydratase, class II: IPV69_23225.
10) (S)-Malate <=> Oxaloacetate. (S)-Malate + NAD+ <=> Oxaloacetate + NADH + H+ (R00342, EC 1.1.1.37). Catalysed by malate dehydrogenase: mdh (IPV69_18990).

## Pentose phosphate pathway, oxidative phase, glucose-6P => ribulose-5P (module M00006, complete in this genome)
1) beta-D-Glucose 6-phosphate => D-Glucono-1,5-lactone 6-phosphate. beta-D-Glucose 6-phosphate + NADP+ <=> D-Glucono-1,5-lactone 6-phosphate + NADPH + H+ (R02736, EC 1.1.1.363, 1.1.1.49). Catalysed by glucose-6-phosphate 1-dehydrogenase: zwf (IPV69_12800). Alternatively: beta-D-Glucose 6-phosphate + NAD+ <=> D-Glucono-1,5-lactone 6-phosphate + NADH + H+ (R10907, EC 1.1.1.363, 1.1.1.388). Catalysed by glucose-6-phosphate 1-dehydrogenase: zwf; NAD+ dependent glucose-6-phosphate dehydrogenase: IPV69_22805.
2) D-Glucono-1,5-lactone 6-phosphate => 6-Phospho-D-gluconate. D-Glucono-1,5-lactone 6-phosphate + H2O <=> 6-Phospho-D-gluconate (R02035, EC 3.1.1.31). Catalysed by 6-phosphogluconolactonase: pgl (IPV69_05450); 6-phosphogluconolactonase: IPV69_08490, IPV69_10560.
3) 6-Phospho-D-gluconate => D-Ribulose 5-phosphate. 6-Phospho-D-gluconate + NADP+ <=> D-Ribulose 5-phosphate + CO2 + NADPH + H+ (R01528, EC 1.1.1.44). Catalysed by 6-phosphogluconate dehydrogenase: gndA (IPV69_06510). Alternatively: 6-Phospho-D-gluconate + NAD+ <=> D-Ribulose 5-phosphate + CO2 + NADH + H+ (R10221, EC 1.1.1.343). Catalysed by 6-phosphogluconate dehydrogenase: gndA.

## Glycine cleavage system (module M00621, complete in this genome)
1) Glycine + Lipoylprotein <=> [Protein]-S8-aminomethyldihydrolipoyllysine + CO2 (R03425, EC 1.4.4.2). Catalysed by glycine cleavage system P protein (glycine dehydrogenase): gcvP (IPV69_19235).
2) [Protein]-S8-aminomethyldihydrolipoyllysine + Tetrahydrofolate <=> Dihydrolipoylprotein + 5,10-Methylenetetrahydrofolate + Ammonia (R04125, EC 2.1.2.10). Catalysed by glycine cleavage system T protein (aminomethyltransferase): gcvT (IPV69_19225).
3) Dihydrolipoylprotein => Lipoylprotein. Dihydrolipoylprotein + NAD+ <=> Lipoylprotein + NADH + H+ (R03815, EC 1.8.1.4). Catalysed by dihydrolipoyl dehydrogenase: lpdA.
4) From the substrate of step 2: Glycine + Tetrahydrofolate => Ammonia + 5,10-Methylenetetrahydrofolate. Glycine + Tetrahydrofolate + NAD+ <=> 5,10-Methylenetetrahydrofolate + Ammonia + CO2 + NADH + H+ (R01221, EC 1.4.1.27). Catalysed by glycine cleavage system P protein (glycine dehydrogenase): gcvP; dihydrolipoyl dehydrogenase: lpdA; glycine cleavage system T protein (aminomethyltransferase): gcvT; glycine cleavage system H protein: gcvH (IPV69_19230), IPV69_20755.

## Serine biosynthesis, glycerate-3P => serine (module M00020, complete in this genome)
1) 3-Phospho-D-glycerate => 3-Phosphonooxypyruvate. 3-Phospho-D-glycerate + NAD+ <=> 3-Phosphonooxypyruvate + NADH + H+ (R01513, EC 1.1.1.95). Catalysed by D-3-phosphoglycerate dehydrogenase / 2-oxoglutarate reductase: IPV69_04815, IPV69_15475.
2) 3-Phosphonooxypyruvate => O-Phospho-L-serine. O-Phospho-L-serine + 2-Oxoglutarate <=> 3-Phosphonooxypyruvate + L-Glutamate (R04173, EC 2.6.1.52). Catalysed by phosphoserine aminotransferase: serC (IPV69_03405).
3) O-Phospho-L-serine => L-Serine. O-Phospho-L-serine + H2O <=> L-Serine + Orthophosphate (R00582, EC 3.1.3.3). Catalysed by phosphoserine phosphatase: serB (IPV69_17105).

## Cysteine biosynthesis, serine => cysteine (module M00021, complete in this genome)
1) L-Serine => O-Acetyl-L-serine. L-Serine + Acetyl-CoA <=> O-Acetyl-L-serine + CoA (R00586, EC 2.3.1.30). Catalysed by serine O-acetyltransferase: IPV69_16985, IPV69_16995, IPV69_17000, IPV69_24430.
2) O-Acetyl-L-serine + Hydrogen sulfide => L-Cysteine. O-Acetyl-L-serine + Hydrogen sulfide <=> L-Cysteine + Acetate (R00897, EC 2.5.1.47). Catalysed by cysteine synthase: cysK (IPV69_25145).

## Phosphate acetyltransferase-acetate kinase pathway, acetyl-CoA => acetate (module M00579, complete in this genome)
1) Acetyl-CoA <=> Acetyl phosphate. Acetyl-CoA + Orthophosphate <=> CoA + Acetyl phosphate (R00230, EC 2.3.1.8). Catalysed by putative phosphotransacetylase: IPV69_01230.
2) Acetyl phosphate <=> Acetate. ATP + Acetate <=> ADP + Acetyl phosphate (R00315, EC 2.7.2.1). Catalysed by acetate kinase: IPV69_01215.

## Pentose phosphate pathway (Pentose phosphate cycle) (module M00004, partly present)
1) beta-D-Glucose 6-phosphate => D-Glucono-1,5-lactone 6-phosphate. Reaction R02736 (zwf), as in step 1 of module M00006. Alternatively: Reaction R10907 (zwf, IPV69_22805), as in step 1 of module M00006.
2) D-Glucono-1,5-lactone 6-phosphate => 6-Phospho-D-gluconate. Reaction R02035 (pgl, IPV69_08490, IPV69_10560), as in step 2 of module M00006.
3) 6-Phospho-D-gluconate => D-Ribulose 5-phosphate. Reaction R01528 (gndA), as in step 3 of module M00006. Alternatively: Reaction R10221 (gndA), as in step 3 of module M00006.
4) D-Ribulose 5-phosphate <=> D-Xylulose 5-phosphate (R01529, EC 5.1.3.1). Catalysed by ribulose-phosphate 3-epimerase: rpe (IPV69_11325).
5) From the product of step 3: D-Ribulose 5-phosphate <=> D-Ribose 5-phosphate. D-Ribose 5-phosphate <=> D-Ribulose 5-phosphate (R01056, EC 5.3.1.6). Catalysed by ribose 5-phosphate isomerase A: rpiA (IPV69_23080); ribose 5-phosphate isomerase B: rpiB (IPV69_12160).
6) D-Ribose 5-phosphate + D-Xylulose 5-phosphate <=> Sedoheptulose 7-phosphate + D-Glyceraldehyde 3-phosphate. Reaction R01641. No gene is listed for this step.
7) Sedoheptulose 7-phosphate + D-Glyceraldehyde 3-phosphate <=> D-Erythrose 4-phosphate + D-Fructose 6-phosphate (R08575, EC 2.2.1.2). Catalysed by transaldolase: IPV69_10355, IPV69_14410.
8) D-Erythrose 4-phosphate + D-Xylulose 5-phosphate <=> D-Fructose 6-phosphate + D-Glyceraldehyde 3-phosphate. Reaction R01067. No gene is listed for this step.
9) D-Fructose 6-phosphate <=> alpha-D-Glucose 6-phosphate. alpha-D-Glucose 6-phosphate <=> D-Fructose 6-phosphate (R13199, EC 5.3.1.9). Catalysed by glucose-6-phosphate isomerase: pgi (IPV69_11705).
10) alpha-D-Glucose 6-phosphate <=> beta-D-Glucose 6-phosphate (R02739, EC 5.3.1.9). Catalysed by glucose-6-phosphate isomerase: pgi.

## Glycolysis (Embden-Meyerhof pathway), glucose => pyruvate (module M00001, partly present)
1) alpha-D-Glucose => alpha-D-Glucose 6-phosphate. ATP + alpha-D-Glucose <=> ADP + alpha-D-Glucose 6-phosphate (R01786, EC 2.7.1.2). Catalysed by glucokinase: glk (IPV69_10345); glucokinase: IPV69_03915, IPV69_25950.
2) alpha-D-Glucose 6-phosphate <=> D-Fructose 6-phosphate. Reaction R13199 (pgi), as in step 9 of module M00004.
3) D-Fructose 6-phosphate => D-Fructose 1,6-bisphosphate. ATP + D-Fructose 6-phosphate <=> ADP + D-Fructose 1,6-bisphosphate (R00756, EC 2.7.1.11). Catalysed by ATP-dependent phosphofructokinase / diphosphate-dependent phosphofructokinase: IPV69_24310.
4) D-Fructose 1,6-bisphosphate <=> Glycerone phosphate + D-Glyceraldehyde 3-phosphate (R01068, EC 4.1.2.13). Catalysed by fructose-bisphosphate aldolase, class II: IPV69_26350; fructose-bisphosphate aldolase, class I: IPV69_08100.
5) Glycerone phosphate <=> D-Glyceraldehyde 3-phosphate. D-Glyceraldehyde 3-phosphate <=> Glycerone phosphate (R01015, EC 5.3.1.1). Catalysed by triosephosphate isomerase (TIM): IPV69_21970.
6) D-Glyceraldehyde 3-phosphate <=> 3-Phospho-D-glyceroyl phosphate. D-Glyceraldehyde 3-phosphate + Orthophosphate + NAD+ <=> 3-Phospho-D-glyceroyl phosphate + NADH + H+ (R01061, EC 1.2.1.12). Catalysed by glyceraldehyde 3-phosphate dehydrogenase (phosphorylating): gap (IPV69_22255).
7) 3-Phospho-D-glyceroyl phosphate <=> 3-Phospho-D-glycerate. Reaction R01512. No gene is listed for this step.
8) 3-Phospho-D-glycerate <=> 2-Phospho-D-glycerate. 2-Phospho-D-glycerate <=> 3-Phospho-D-glycerate (R01518, EC 5.4.2.12). Catalysed by 2,3-bisphosphoglycerate-independent phosphoglycerate mutase: IPV69_12090; 2,3-bisphosphoglycerate-independent phosphoglycerate mutase: IPV69_12670.
9) 2-Phospho-D-glycerate <=> Phosphoenolpyruvate. 2-Phospho-D-glycerate <=> Phosphoenolpyruvate + H2O (R00658, EC 4.2.1.11). Catalysed by enolase 1/2/3: eno (IPV69_02485), eno (IPV69_22795).
10) Phosphoenolpyruvate => Pyruvate. ATP + Pyruvate <=> ADP + Phosphoenolpyruvate (R00200, EC 2.7.1.40). Catalysed by pyruvate kinase: pyk (IPV69_03595), pyk (IPV69_17740).

## Semi-phosphorylative Entner-Doudoroff pathway, gluconate => glycerate-3P (module M00308, partly present)
1) D-Gluconic acid => 2-Dehydro-3-deoxy-D-gluconate. Reaction R01538. No gene is listed for this step.
2) 2-Dehydro-3-deoxy-D-gluconate => 2-Dehydro-3-deoxy-6-phospho-D-gluconate. ATP + 2-Dehydro-3-deoxy-D-gluconate <=> ADP + 2-Dehydro-3-deoxy-6-phospho-D-gluconate (R01541, EC 2.7.1.45). Catalysed by 2-dehydro-3-deoxygluconokinase: IPV69_04810.
3) 2-Dehydro-3-deoxy-6-phospho-D-gluconate <=> D-Glyceraldehyde 3-phosphate + Pyruvate (R05605, EC 4.1.2.14). Catalysed by 2-dehydro-3-deoxyphosphogluconate aldolase / (4S)-4-hydroxy-2-oxoglutarate aldolase: eda (IPV69_21655).
4) D-Glyceraldehyde 3-phosphate <=> 3-Phospho-D-glyceroyl phosphate. Reaction R01061 (gap), as in step 6 of module M00001.
5) 3-Phospho-D-glyceroyl phosphate <=> 3-Phospho-D-glycerate. Reaction R01512. No gene is listed for this step.

## Further reactions
Acetyl-CoA => Malonyl-CoA. ATP + Acetyl-CoA + HCO3- <=> ADP + Orthophosphate + Malonyl-CoA (R00742, EC 6.4.1.2). Catalysed by acetyl-CoA carboxylase, biotin carboxylase subunit: accC (IPV69_24320); acetyl-CoA carboxylase carboxyl transferase subunit alpha: IPV69_08800; acetyl-CoA carboxylase carboxyl transferase subunit beta: IPV69_04360; acetyl-CoA carboxylase biotin carboxyl carrier protein: accB (IPV69_24325).
D-Erythrose 4-phosphate + Glycerone phosphate => Sedoheptulose 1,7-bisphosphate. Sedoheptulose 1,7-bisphosphate <=> Glycerone phosphate + D-Erythrose 4-phosphate (R01829, EC 4.1.2.13). Catalysed by fructose-bisphosphate aldolase, class II: IPV69_26350; fructose-bisphosphate aldolase, class I: IPV69_08100.
Pyruvate => Phosphoenolpyruvate. ATP + Pyruvate + Orthophosphate <=> AMP + Phosphoenolpyruvate + Diphosphate (R00206, EC 2.7.9.1). Catalysed by pyruvate, orthophosphate dikinase: IPV69_17115.
Pyruvate => Oxaloacetate. ATP + Pyruvate + HCO3- <=> ADP + Orthophosphate + Oxaloacetate (R00344, EC 6.4.1.1). Catalysed by pyruvate carboxylase: IPV69_14935.
Hydrogen peroxide => Oxygen. 2 Hydrogen peroxide <=> Oxygen + 2 H2O (R00009, EC 1.11.1.6). Catalysed by catalase: IPV69_15545.
Glycine => L-Serine. 5,10-Methylenetetrahydrofolate + Glycine + H2O <=> Tetrahydrofolate + L-Serine (R00945, EC 2.1.2.1). Catalysed by glycine hydroxymethyltransferase: IPV69_15660.
Acetate => Acetyl-CoA. ATP + Acetate + CoA <=> AMP + Diphosphate + Acetyl-CoA (R00235, EC 6.2.1.1). Catalysed by acetyl-CoA synthetase: acs (IPV69_22135).
10-Formyltetrahydrofolate => 5,10-Methenyltetrahydrofolate. 5,10-Methenyltetrahydrofolate + H2O <=> 10-Formyltetrahydrofolate + H+ (R01655, EC 3.5.4.9). Catalysed by methylenetetrahydrofolate dehydrogenase (NADP+) / methenyltetrahydrofolate cyclohydrolase: IPV69_21790; methenyltetrahydrofolate cyclohydrolase: IPV69_03990.
5,10-Methenyltetrahydrofolate => 5,10-Methylenetetrahydrofolate. 5,10-Methylenetetrahydrofolate + NADP+ <=> 5,10-Methenyltetrahydrofolate + NADPH (R01220, EC 1.5.1.5). Catalysed by methylenetetrahydrofolate dehydrogenase (NADP+) / methenyltetrahydrofolate cyclohydrolase: IPV69_21790.
5,10-Methylenetetrahydrofolate => 5-Methyltetrahydrofolate. 5-Methyltetrahydrofolate + NAD+ <=> 5,10-Methylenetetrahydrofolate + NADH + H+ (R07168, EC 1.5.1.54). Catalysed by methylenetetrahydrofolate reductase (NADH): metF (IPV69_08780).
D-Ribulose 5-phosphate + Formaldehyde <=> D-arabino-Hex-3-ulose 6-phosphate (R05338, EC 4.1.2.43). Catalysed by 3-hexulose-6-phosphate synthase: IPV69_02725.
D-Ribose 5-phosphate <=> 5-Phospho-alpha-D-ribose 1-diphosphate. ATP + D-Ribose 5-phosphate <=> AMP + 5-Phospho-alpha-D-ribose 1-diphosphate (R01049, EC 2.7.6.1). Catalysed by ribose-phosphate pyrophosphokinase: IPV69_16420.
2-Oxoglutarate <=> L-Glutamate. L-Glutamate + NADP+ + H2O <=> 2-Oxoglutarate + Ammonia + NADPH + H+ (R00248, EC 1.4.1.3). Catalysed by glutamate dehydrogenase (NAD(P)+): IPV69_13715, IPV69_26325.
(Z)-But-2-ene-1,2,3-tricarboxylate <=> (2S,3R)-3-Hydroxybutane-1,2,3-tricarboxylate. (2S,3R)-3-Hydroxybutane-1,2,3-tricarboxylate <=> (Z)-But-2-ene-1,2,3-tricarboxylate + H2O (R04425, EC 4.2.1.99). Catalysed by aconitate hydratase A / 2-methylisocitrate dehydratase: acnA.
Pyruvate => Acetyl-CoA. Pyruvate + CoA + NAD+ <=> Acetyl-CoA + CO2 + NADH + H+ (R00209, EC 1.2.1.104). Catalysed by pyruvate dehydrogenase E1 component subunit alpha: IPV69_22235; pyruvate dehydrogenase E1 component subunit beta: IPV69_22230; dihydrolipoyl dehydrogenase: lpdA; pyruvate dehydrogenase E2 component (dihydrolipoyllysine-residue acetyltransferase): IPV69_05125, IPV69_22225.
2-Oxoglutarate => Succinyl-CoA. 2-Oxoglutarate + CoA + NAD+ <=> Succinyl-CoA + CO2 + NADH + H+ (R08549, EC 1.2.1.105). Catalysed by 2-oxoglutarate dehydrogenase E1 component: IPV69_19675; dihydrolipoyl dehydrogenase: lpdA; 2-oxoglutarate dehydrogenase E2 component (dihydrolipoamide succinyltransferase): odhB.
alpha-D-Glucose 6-phosphate <=> beta-D-Fructose 6-phosphate (R02740, EC 5.3.1.9). Catalysed by glucose-6-phosphate isomerase: pgi.
L-Serine => Ammonia + Pyruvate. L-Serine <=> Pyruvate + Ammonia (R00220, EC 4.3.1.19). Catalysed by threonine dehydratase: IPV69_01950.
D-Glucono-1,5-lactone => D-Gluconic acid. D-Glucono-1,5-lactone + H2O <=> D-Gluconic acid (R01519, EC 3.1.1.17). Catalysed by gluconolactonase: IPV69_08715, IPV69_16335, IPV69_18125.

## Modules complete in this genome
Serine biosynthesis, glycerate-3P => serine (M00020)
Cysteine biosynthesis, serine => cysteine (M00021)
Citrate cycle, first carbon oxidation, oxaloacetate => 2-oxoglutarate (M00010)
Citrate cycle, second carbon oxidation, 2-oxoglutarate => oxaloacetate (M00011)
PRPP biosynthesis, ribose-5P => PRPP (M00005)
Pentose phosphate pathway, oxidative phase, glucose-6P => ribulose-5P (M00006)
Citrate cycle (TCA cycle, Krebs cycle) (M00009)
Glycine cleavage system (M00621)
Phosphate acetyltransferase-acetate kinase pathway, acetyl-CoA => acetate (M00579)
Pyruvate oxidation, pyruvate => acetyl-CoA (M00307)
